O-glycan degradation in Klebsiella pneumoniae subsp pneumoniae DSM 30104
Subsystem of AGORA2 Klebsiella pneumoniae subsp pneumoniae DSM 30104, a genome-scale metabolic model of Klebsiella pneumoniae subsp pneumoniae DSM 30104, version 2.01. It holds 5 reactions and 7 genes.
Reactions are grouped by the subsystem they have in other AGORA2 strains.

1. GD1b synthase
   CMP-N-acetyl-beta-neuraminate(2-) + ganglioside GM1 <-> CMP + GD1b + H+  (cytoplasm)
   Genes: UUU_RS0115645 or WP_004144656.1

2. GD2 synthase
   N-Acetyl-D-galactosaminyl-1,4-beta-N-acetylneuraminyl-2,3-alpha-D- galactosyl-1,4-beta-D-glucosylceramide + CMP-N-acetyl-beta-neuraminate(2-) <-> CMP + GD2 + H+  (cytoplasm)
   Genes: WP_004144656.1 or UUU_RS0115645

3. GQ1 synthase
   CMP-N-acetyl-beta-neuraminate(2-) + GT1a <-> CMP + GQ1 + H+  (cytoplasm)
   Genes: WP_004144656.1 or UUU_RS0115645

4. GT1b synthase
   CMP-N-acetyl-beta-neuraminate(2-) + N-acetylneuraminosyl-D-galactosyl-N-acetyl-D-galactosaminyl-(N-acetylneuraminosyl)-D-galactosyl-D-glucosylceramide dianion <-> CMP + GT1b + H+  (cytoplasm)
   Genes: UUU_RS0115645 or WP_004144656.1

5. Sialidase, Cytosol (Neu2)
   GT1b + H2O -> N-acetylneuraminate + GD1b  (cytoplasm)
   Genes: WP_004149636.1 or UUU_RS07065 or WP_004149086.1 or UUU_RS04200 or UUU_RS03770
   MetaNetX MNXR85310